Glutamate metabolism in an organism or community that the file does not name
Subsystem of E. coli iJR904 (bioasp/meneco-pp), a genome-scale metabolic model of an organism or community that the file does not name. It holds 5 reactions.
The model file names no subsystems; reactions are grouped by the subsystem or pathway that their identifiers have in BiGG, VMH, KEGG or MetaCyc, so a group may be only a fragment of its pathway.

- gln-L + H2O → Ammonium + glu-L in the periplasm. Glutaminase (EC 1.4.1.13, 1.4.7.1, 3.5.1.2), no gene assigned.
- ATP C10H12N5O13P3 + glu-L + Ammonium → ADP C10H12N5O10P2 + H+ + Phosphate + gln-L in the cytosol. Glutamine synthetase (EC 6.3.1.2), no gene assigned.
- 2-Oxoglutarate + gln-L + H+ + NADPH → NADP+ + 2 glu-L in the cytosol. Glutamate synthase (NADPH) (EC 1.4.1.13), no gene assigned.
- glu-L + H+ → CO2 + 4-Aminobutanoate in the cytosol. Glutamate Decarboxylase (EC 4.1.1.15), no gene assigned.
- glu-L + H2O + NADP+ ⇌ H+ + 2-Oxoglutarate + NADPH + Ammonium in the cytosol. Glutamate dehydrogenase (NADP) (EC 1.4.1.13, 1.4.1.3, 1.4.1.4), no gene assigned.